AGORA2 Cutibacterium acnes 266: Fructose and mannose metabolism
Organism: Cutibacterium acnes 266
20 reactions and 49 genes.

1. ATP:D-allose 6-phosphotransferase (A6PT)
   D-Allose + ATP ⇌ ADP + D-Allose 6-phosphate + H+  (cytosol)
   Genes: WP_002520522.1

2. D-Fructose 2-phosphate phosphatase (DF2PP)
   beta-D-Fructose 2-phosphate + H2O ⇌ D-Fructose + H+ + phosphate  (cytosol)
   Genes: WP_032497236.1

3. Hexokinase (D-Fructose:ATP) (HEX7), EC 2.7.1.1, 2.7.1.4
   ATP + D-Fructose → ADP + D-Fructose 6-phosphate + H+  (cytosol)
   KEGG R00867; MetaNetX MNXR100614

4. ADP:D-fructose-6-phosphate 1-phosphotransferase (ADP1P)
   ADP + D-Fructose 6-phosphate ⇌ AMP + D-Fructose 1,6-bisphosphate + H+  (cytosol)
   Genes: WP_002515739.1 or PAZ_RS00090 or WP_041445144.1 or PAZ_RS06045

5. Mannose-6-Phosphate Isomerase (MAN6PI), EC 5.3.1.8
   D-Mannose 6-phosphate ⇌ D-Fructose 6-phosphate  (cytosol)
   Genes: (PAZ_RS00045 or PAZ_RS02265 or PAZ_RS10245) or (WP_002515893.1 or WP_002516659.1)
   KEGG R01819; MetaNetX MNXR101382

6. Ketohexokinase (KHK), EC 2.7.1.3
   ATP + D-Fructose → ADP + D-Fructose 1-phosphate + H+  (cytosol)
   Genes: PAZ_RS08915
   Rhea 18148; KEGG R00866; MetaNetX MNXR100936

7. D-Fructose 1-Phosphate D-Glyceraldehyde-3-Phosphate-Lyase (FBA2), EC 4.1.2.13
   D-Fructose 1-phosphate ⇌ Dihydroxyacetone phosphate + D-Glyceraldehyde  (cytosol)
   Genes: PAZ_RS09985
   Rhea 30854; KEGG R02568; MetaNetX MNXR99460

8. Triokinase (TRIOK), EC 2.7.1.28
   ATP + D-Glyceraldehyde → ADP + Glyceraldehyde 3-phosphate + H+  (cytosol)
   Genes: PAZ_RS08230 or PAZ_RS12845 or PAZ_RS12230 or PAZ_RS11410 or PAZ_RS04345 or PAZ_RS04285 or PAZ_RS12360 or PAZ_RS06165 or WP_073842130.1 or PAZ_RS06690 or PAZ_RS11790 or PAZ_RS01275 or PAZ_RS04645 or PAZ_RS00215 or PAZ_RS05475 or PAZ_RS11920 or PAZ_RS04335 or PAZ_RS12290
   KEGG R01059; MetaNetX MNXR104940

9. xylose isomerase (XYLI2), EC 5.3.1.5
   D-glucose ⇌ D-Fructose  (cytosol)
   Genes: WP_002516362.1 or PAZ_RS10515
   MetaNetX MNXR93649

10. ATP:erythritol 4-phosphotransferase (ETLPT)
   ATP + Erythritol ⇌ ADP + D-Erythritol 4-phosphate  (cytosol)
   Genes: WP_014598714.1 or PAZ_RS11435

11. Fructose-2, 6-Bisphosphate 2-Phosphatase (FBP26), EC 3.1.3.46
   beta-D-fructofuranose 2,6-bisphosphate(4-) + H2O → D-Fructose 6-phosphate + phosphate  (cytosol)
   Genes: PAZ_RS10330 or PAZ_RS10335
   KEGG R02731; MetaNetX MNXR99466

12. L-fucose isomerase (FCI), EC 5.3.1.25
   L-fucose ⇌ L-fuculose  (cytosol)
   Genes: PAZ_RS03125 or PAZ_RS03120
   MetaNetX MNXR2192

13. Fucokinase (FK), EC 2.7.1.52
   ATP + L-fucose → ADP + L-Fucose 1-phosphate + H+  (cytosol)
   Genes: WP_002515850.1 or PAZ_RS00750
   MetaNetX MNXR99595

14. mannose-1-phosphate guanylyltransferase (MAN1PT), EC 2.7.7.13
   GTP + H+ + D-Mannose 1-phosphate → GDP-alpha-D-mannose(2-) + Diphosphate  (cytosol)
   Genes: (PAZ_RS08410 or WP_002516532.1) or (WP_002516532.1 or PAZ_RS08410)
   Rhea 15232; KEGG R00885; MetaNetX MNXR101375

15. Alpha-galactosidase (EC 3.2.1.22) (MANA4)
   H2O + mannotriose (beta-1,4) ⇌ D-Galactose + Melibiose  (cytosol)
   Genes: WP_073842099.1
   MetaNetX MNXR79744

16. mannitol:NAD+ 1-oxidoreductase (MNLOR)
   D-Mannitol + NAD+ ⇌ H+ + D-Mannose + NADH  (cytosol)
   Genes: WP_002518532.1

17. Hexokinase (D-Mannose:ATP) (HEX4), EC 2.7.1.1, 2.7.1.7
   ATP + D-Mannose → ADP + H+ + D-Mannose 6-phosphate  (cytosol)
   Rhea 11031; KEGG R01326; MetaNetX MNXR95795

18. Phosphomannomutase (PMANM), EC 5.4.2.8
   D-Mannose 1-phosphate ⇌ D-Mannose 6-phosphate  (cytosol)
   Genes: WP_002516528.1
   Rhea 11143; KEGG R01818; MetaNetX MNXR101729

19. D-Sorbitol Dehydrogenase (D-Fructose Producing) (SBTD_D2), EC 1.1.1.14, 1.1.1.15
   NAD+ + D-glucitol → D-Fructose + H+ + NADH  (cytosol)
   Genes: PAZ_RS04580
   KEGG R00875; MetaNetX MNXR104283

20. salicylaldehyde:NAD+ oxidoreductase (SCALDOR)
   H2O + NAD+ + Salicylaldehyde ⇌ 2 H+ + NADH + Salicylic acid, o-Hydroxybenzoic acid  (cytosol)
   Genes: PAZ_RS01640 or WP_011183651.1